Lactobacillus brevis strain D7 (Tjmoutinho/Lactobacillus): Lysine degradation
Organism: Levilactobacillus brevis
3 reactions and 2 genes.
The model file names no subsystems; reactions are grouped by the subsystem or pathway that their identifiers have in BiGG, VMH, KEGG or MetaCyc, so a group may be only a fragment of its pathway.

reaction | equation | compartment | EC | gene rule | PMID
rxn02916_c: 6-Amino-2-oxohexanoate cyclation | 2-Oxo-6-aminocaproate => H2O + H+ + delta1-Piperideine-2-carboxylate | cytosol | - | - | -
rxn02045_c: D-2,6-Diaminohexanoic acid 5,6-aminomutase | D-Lysine <=> 2,5-Diaminohexanoate | cytosol | 5.4.3.4 | 1580_._148_._peg_._560 | -
rxn00314_c: N2-(D-1-carboxylethyl)-L-lysine:NADP+ oxidoreductase (L-lysine-forming) | H2O + NADP + Lysopine <=> NADPH + Pyruvate + L-Lysine + H+ | cytosol | 1.5.1.16 | 1580_._148_._peg_._641 | -

Genes: 1580_._148_._peg_._560, 1580_._148_._peg_._641